One subsystem of Betaproteobacteria_bacterium (AuReMe/HoloInteract), a genome-scale metabolic model of Betaproteobacteria bacterium: 7 reactions and 7 genes.

1. 5-formyltetrahydrofolate cyclo-ligase
   a (6S)-5-formyltetrahydrofolate + ATP → a 5,10-methenyltetrahydrofolate + ADP + phosphate  (cytosol)
   Genes: IPN24_06730

2. bifunctional methylenetetrahydrofolate dehydrogenase/methenyltetrahydrofolate cyclohydrolase FolD
   a 5,10-methenyltetrahydrofolate + H2O ⇌ an N10-formyltetrahydrofolate + H+  (cytosol)
   Genes: IPN24_02065

3. bifunctional methylenetetrahydrofolate dehydrogenase/methenyltetrahydrofolate cyclohydrolase FolD
   a 5,10-methylenetetrahydrofolate + NADP+ ⇌ a 5,10-methenyltetrahydrofolate + NADPH  (cytosol)
   Genes: IPN24_02065

4. methionine synthase
   a 5-methyltetrahydrofolate + L-homocysteine → L-methionine + a tetrahydrofolate  (cytosol)
   Genes: IPN24_08470

5. glycine cleavage system protein GcvH
   glycine + a tetrahydrofolate + NAD+ ⇌ a 5,10-methylenetetrahydrofolate + ammonium + CO2 + NADH  (cytosol)
   Genes: (IPN24_10000) or (IPN24_09995)

6. thymidylate synthase
   a 5,10-methylenetetrahydrofolate + dUMP → dTMP + a 7,8-dihydrofolate  (cytosol)
   Genes: IPN24_05785

7. dihydrofolate reductase
   a 7,8-dihydrofolate + NADPH + H+ → a tetrahydrofolate + NADP+  (cytosol)
   Genes: IPN24_05830

Genes: IPN24_06730, IPN24_05830, IPN24_10000, IPN24_09995, IPN24_08470, IPN24_02065, IPN24_05785

Subsystem: N10-formyl-tetrahydrofolate biosynthesis